Organism: Pseudomonas aeruginosa
Category: Metabolite Pathway / Metabolic
Propagated by homology from SMP0001332

## Summary
Phospholipids are membrane components in P. aeruginosa. All phospholipids contain sn-glycerol-3-phosphate esterified with fatty acids at the sn-1 and sn-2 positions. The reaction starts from a glycerone phosphate (dihydroxyacetone phosphate) produced in glycolysis. The glycerone phosphate is transformed into an sn-glycerol 3-phosphate (glycerol 3 phosphate) by NADPH-driven glycerol-3-phosphate dehydrogenase. sn-Glycerol 3-phosphate is transformed to a 1-acyl-sn-glycerol 3-phosphate (lysophosphatidic acid). This can be achieved by an sn-glycerol-3-phosphate acyltransferase that interacts either with a long-chain acyl-CoA or with an acyl-[acp]. The 1-acyl-sn-glycerol 3-phosphate is transformed into a 1,2-diacyl-sn-glycerol 3-phosphate (phosphatidic acid) through a 1-acylglycerol-3-phosphate O-acyltransferase. This compound is then converted into a CPD-diacylglycerol through a CTP phosphatidate cytididyltransferase. CPD-diacylglycerol can be transformed either into an L-1-phosphatidylserine or an L-1-phosphatidylglycerol-phosphate through a phosphatidylserine synthase or a phosphatidylglycerophosphate synthase, respectively. The L-1-phosphatidylserine transforms into L-1-phosphatidylethanolamine through a phosphatidylserine decarboxylase. On the other hand, L-1-phosphatidylglycerol-phosphate gets transformed into an L-1-phosphatidyl-glycerol through a phosphatidylglycerophosphatase. These 2 products combine to produce a cardiolipin and an ethanolamine. The L-1 phosphatidyl-glycerol can also interact with cardiolipin synthase resulting in a glycerol and a cardiolipin.

## Steps
1. Dihydroxyacetone phosphate + Hydrogen Ion + NADPH => NADP + Glycerol 3-phosphate; catalysed by glycerol-3-phosphate dehydrogenase (aerobic); EC 1.1.1.94
2. CDP-DG(19:0cycw7/16:0) + Glycerol 3-phosphate => Cytidine monophosphate + Hydrogen Ion + PGP(19:0cycw7/16:0); EC 2.7.8.5
3. Water + PGP(19:0cycw7/16:0) => PG(19:0cycw7/16:0) + Phosphate; catalysed by phosphatidylglycerophosphatase
4. PG(19:0cycw7/16:0) + PG(19:0cycw7/15:0cycw5) => Glycerol + CL(19:0cycw7/15:0cycw5/19:0cycw7/16:0); catalysed by cardiolipin synthase (clsA); EC 2.7.8.-
5. acyl-[acp] + Glycerol 3-phosphate => a holo-[acyl-carrier protein] + LPA(19:0cycw7/0:0); catalysed by Glycerol-3-phosphate acyltransferase (plsB); EC 2.3.1.15
6. LPA(19:0cycw7/0:0) + 9,10-Methylenetetradecanoyl-CoA => Coenzyme A + PA(19:0cycw7/15:0cycw5)
7. PA(19:0cycw7/15:0cycw5) + Cytidine triphosphate + Hydrogen Ion => CDP-DG(19:0cycw7/15:0cycw5) + Pyrophosphate
8. L-Serine + CDP-DG(19:0cycw7/15:0cycw5) => Cytidine monophosphate + Hydrogen Ion + PS(19:0cycw7/15:0cycw5)
9. Hydrogen Ion + PS(19:0cycw7/15:0cycw5) => Carbon dioxide + PE(19:0cycw7/15:0cycw5); catalysed by Phosphatidylserine decarboxylase proenzyme (psd)
10. PG(19:0cycw7/16:0) + PE(19:0cycw7/15:0cycw5) => Ethanolamine + CL(19:0cycw7/15:0cycw5/19:0cycw7/16:0)
11. LPA(19:0cycw7/0:0) + acyl-[acp] => PA(19:0cycw7/15:0cycw5) + a holo-[acyl-carrier protein]; EC 2.3.1.51
12. 11,12-Methyleneoctadecanoyl-CoA + Glycerol 3-phosphate => Coenzyme A + LPA(19:0cycw7/0:0); catalysed by Glycerol-3-phosphate acyltransferase (plsB)

## Linked pathways
Glycolysis and Pyruvate Dehydrogenase (SMP0000807) via Dihydroxyacetone phosphate

## Proteins
Cardiolipin synthase A (clsA, B7V5T6); acyl-[acp]; Phosphatidylserine decarboxylase proenzyme (psd, A6VD70); Glycerol-3-phosphate acyltransferase (plsB, B7V2U0)

## Metabolites
11,12-Methyleneoctadecanoyl-CoA; 9,10-Methylenetetradecanoyl-CoA; CDP-DG(19:0cycw7/15:0cycw5); CDP-DG(19:0cycw7/16:0); CL(19:0cycw7/15:0cycw5/19:0cycw7/16:0); Carbon dioxide; Coenzyme A; Cytidine monophosphate; Cytidine triphosphate; Dihydroxyacetone phosphate; Ethanolamine; Glycerol; Glycerol 3-phosphate; Hydrogen Ion; L-Serine; LPA(19:0cycw7/0:0); NADP; NADPH; PA(19:0cycw7/15:0cycw5); PE(19:0cycw7/15:0cycw5); PG(19:0cycw7/15:0cycw5); PG(19:0cycw7/16:0); PGP(19:0cycw7/16:0); PS(19:0cycw7/15:0cycw5); Phosphate; Pyrophosphate; Water; a holo-[acyl-carrier protein]

## References
PMID 17038190, PMID 28767643, PMID 8654980, PMID 10984043, PMID 19047519

Pathway: Phospholipid Biosynthesis CL(19:0cycw7/15:0cycw5/19:0cycw7/16:0) (SMP0121643, PW122951)